One subsystem of Nostoc_sp__PCC_7120_net_KBase_model (jackmeersman/ComputationalBiologyResearch), a genome-scale metabolic model of Nostoc sp. PCC 7120 = FACHB-418: 8 reactions and 8 genes.
The model file names no subsystems; reactions are grouped by the subsystem or pathway that their identifiers have in BiGG, VMH, KEGG or MetaCyc, so a group may be only a fragment of its pathway.

reaction | equation | compartment | EC | gene rule | PMID
(S)-malate:NAD+ oxidoreductase | NAD + L-Malate <=> NADH + Oxaloacetate + H+ | cytosol_0 | 1.1.1.299, 1.1.1.37 | ((kb|g.74.peg.4681)) or ((kb|g.74.peg.4681)) | -
acetyl CoA oxaloacetate C acetyltransferase thioester hydrolysing | H2O + Acetyl-CoA + Oxaloacetate => CoA + H+ + Citrate | cytosol_0 | 2.3.3.1, 2.3.3.16, 2.3.3.3 | ((kb|g.74.peg.5308)) or ((kb|g.74.peg.5764)) | -
citrate hydro lyase cis aconitate forming | Citrate <=> H2O + cis-Aconitate | cytosol_0 | 4.2.1.3, 4.2.1.4 | kb|g.74.peg.771 | -
isocitrate hydro lyase cis aconitate forming | Isocitrate <=> H2O + cis-Aconitate | cytosol_0 | 4.2.1.3 | kb|g.74.peg.771 | -
Succinate:CoA ligase (ADP-forming) | ATP + CoA + Succinate <=> ADP + Phosphate + Succinyl-CoA | cytosol_0 | 6.2.1.5 | (kb|g.74.peg.4624) and (kb|g.74.peg.4313) | -
S malate hydro lyase fumarate forming | L-Malate <=> H2O + Fumarate | cytosol_0 | 4.2.1.2 | kb|g.74.peg.3852 | -
Isocitrate:NADP+ oxidoreductase (decarboxylating) | NADP + Isocitrate <=> NADPH + H+ + Oxalosuccinate | cytosol_0 | 1.1.1.42 | kb|g.74.peg.1433 | -
oxalosuccinate carboxy lyase 2 oxoglutarate forming | H+ + Oxalosuccinate => CO2 + 2-Oxoglutarate | cytosol_0 | 1.1.1.42, 4.1.1.- | kb|g.74.peg.1433 | -

Genes: kb|g.74.peg.1433, kb|g.74.peg.4681, kb|g.74.peg.4624, kb|g.74.peg.4313, kb|g.74.peg.3852, kb|g.74.peg.771, kb|g.74.peg.5308, kb|g.74.peg.5764

Subsystem: Citrate cycle (TCA cycle)